One subsystem of Shewanella_halifaxensis_HAW-EB4_SEED_model (yw595/SEED), a genome-scale metabolic model of Shewanella halifaxensis: 5 reactions and 11 genes.

reaction | equation | compartment | EC | gene rule | PMID
acetyl-CoA:enzyme N6-(dihydrolipoyl)lysine S-acetyltransferase | Acetyl-CoA + Dihydrolipoamide <-> CoA + S-Acetyldihydrolipoamide | cytosol | 2.3.1.12 | peg.476 | -
2-(alpha-Hydroxyethyl)thiamine diphosphate:lipoamide | Lipoamide + 2-Hydroxyethyl-ThPP <-> TPP + S-Acetyldihydrolipoamide | cytosol | 1.2.4.1 | peg.475 | -
pyruvate:thiamin diphosphate acetaldehydetransferase | Pyruvate + TPP + H+ -> CO2 + 2-Hydroxyethyl-ThPP | cytosol | 1.2.4.1 | (peg.2369 and peg.2370) or (peg.3907 and peg.3908) or (peg.475) | -
Acetaldehyde:NAD+ oxidoreductase | H2O + NAD + Acetaldehyde -> NADH + Acetate + 2 H+ | cytosol | 1.2.1.5 | (peg.2075) or (peg.328) or (peg.3399) or (peg.3838) | -
Acetyl phosphate phosphohydrolase | H2O + Acetylphosphate -> Phosphate + Acetate + 2 H+ | cytosol | 3.6.1.7 | peg.1601 | -

Genes: peg.2369, peg.2370, peg.3907, peg.3908, peg.475, peg.476, peg.2075, peg.328, peg.3399, peg.3838, peg.1601

Subsystem: Pyruvate metabolism II: acetyl-CoA, acetogenesis from pyruvate